AGORA2 Staphylococcus aureus M1248: Aminosugar metabolism
Organism: Staphylococcus aureus M1248
13 reactions and 16 genes.

1. N-Acetylneuraminate lyase (ACNML), EC 4.1.3.3
   N-acetylneuraminate => N-acetyl-D-mannosamine + Pyruvate  (cytosol)
   Genes: U7C_RS05360

2. N-Acetyl-D-Mannosamine Kinase (AMANK), EC 2.7.1.60
   N-acetyl-D-mannosamine + ATP => N-acetyl-D-mannosamine 6-phosphate(2-) + ADP + proton  (cytosol)
   Genes: U7C_RS05365

3. N-acetylmannosamine 6-phosphate epimerase (AMANAPEr), EC 5.1.3.9
   N-acetyl-D-mannosamine 6-phosphate(2-) <=> N-acetyl-D-glucosamine 6-phosphate(2-)  (cytosol)
   Genes: U7C_RS05375

4. N-Acetylglucosamine-6-Phosphate Deacetylase (AGDC), EC 3.5.1.25
   N-acetyl-D-glucosamine 6-phosphate(2-) + Water => Acetate + D-Glucosamine 6-phosphate  (cytosol)
   Genes: U7C_RS07215

5. Glucosamine-6-Phosphate Deaminase (G6PDA), EC 3.5.99.6
   D-Glucosamine 6-phosphate + Water => D-Fructose 6-phosphate + Ammonium  (cytosol)
   Genes: U7C_RS06565

6. Glutamine-Fructose-6-Phosphate Transaminase (GF6PTA), EC 2.6.1.16
   D-Fructose 6-phosphate + L-glutamine => D-Glucosamine 6-phosphate + L-glutamate  (cytosol)
   Genes: 1158479.3.2065.peg

7. UDP-N-acetyl-D-glucosamine 2-epimerase (Hydrolysis) (UAG2EMA), EC 3.2.1.183, 5.1.3.14, 5.1.3.7
   Water + UDP-N-acetyl-alpha-D-glucosamine(2-) <=> N-acetyl-D-mannosamine + proton + UDP  (cytosol)
   Genes: U7C_RS04580 or U7C_RS04625 or U7C_RS14265

8. UDP-N-Acetylglucosamine Diphosphorylase (UAGDP), EC 2.7.7.23
   N-Acetyl-D-glucosamine 1-phosphate + proton + UTP => Diphosphate + UDP-N-acetyl-alpha-D-glucosamine(2-)  (cytosol)
   Genes: 1158479.3.421_5_4.peg

9. UDP-N-acetylglucosamine 2-epimerase (UAG2E), EC 5.1.3.14
   UDP-N-acetyl-alpha-D-glucosamine(2-) <=> UDP-N-acetyl-D-mannosamine  (cytosol)
   Genes: U7C_RS14265 or U7C_RS04625 or U7C_RS04580

10. beta-1,4-N-acetylmannosaminyltransferase (UACMAMAT), EC 2.4.1.187
   UDP-N-acetyl-D-mannosamine + Undecaprenyl diphospho N-acetyl-glucosamine <=> N-Acetyl-beta-D-mannosaminyl-1,4-N-acetyl-D- glucosaminyldiphosphoundecaprenol + proton + UDP  (cytosol)
   Genes: U7C_RS06890

11. UDP-N-acetyl-D-mannosamine oxidoreductase (UACMAMO), EC 1.1.1.336
   Water + 2 Nicotinamide adenine dinucleotide + UDP-N-acetyl-D-mannosamine => 3 proton + 2 Nicotinamide adenine dinucleotide - reduced + UDP-N-acetyl-D-mannosaminouronate  (cytosol)
   Genes: U7C_RS04620

12. UDP-N-Acetylglucosamine 4-Epimerase (UAG4E), EC 5.1.3.7
   UDP-N-acetyl-alpha-D-glucosamine(2-) <=> UDP-N-acetyl-D-galactosamine(2-)  (cytosol)
   Genes: U7C_RS04615 or U7C_RS04440

13. UDP-N-acetylglucosamine 1-carboxyvinyltransferase (EC 2.5.1.7) (UAGCVT_r)
   Phosphoenolpyruvate + UDP-N-acetyl-alpha-D-glucosamine(2-) <=> hydrogenphosphate + UDP-N-acetyl-3-O-(1-carboxyvinyl)-D-glucosamine  (cytosol)
   Genes: U7C_RS14210 or U7C_RS14330

Genes: U7C_RS05360, U7C_RS07215, U7C_RS05375, U7C_RS05365, U7C_RS06565, 1158479.3.2065.peg, U7C_RS06890, U7C_RS04620, U7C_RS14265, U7C_RS04625, U7C_RS04580, U7C_RS04615, U7C_RS04440, U7C_RS14210, U7C_RS14330, 1158479.3.421_5_4.peg